Phosphotransferase system (PTS) - Burkholderia sp. KJ006
KEGG pathway buk02060
Organism: Burkholderia sp. KJ006 (Prokaryotes > Bacteria > Betaproteobacteria > Burkholderia)
Projected from a reference pathway through KEGG orthologs, so not all of it need apply to this organism.
Class: Environmental Information Processing > Membrane transport

Interactions and regulation (reference wiring, genes placed by orthology):
  MYA_2619 [ptsI] activates MYA_5356 [ptsH]/MYA_2620 [ptsH] by phosphorylation.
  MYA_5356 [ptsH]/MYA_2620 [ptsH] activates MYA_2583 [nagE] and MYA_2621 [manXa] by phosphorylation.
  MYA_2621 [manXa] is linked to D-Mannose 6-phosphate (relation type not given).
  MYA_2583 [nagE] is linked to N-Acetyl-D-glucosamine 6-phosphate (relation type not given).
  MYA_2619 [ptsI] activates MYA_2584 [fruB]/MYA_5356 [ptsH]/MYA_2620 [ptsH] by phosphorylation.
  D-Mannose is linked to MYA_2621 [manXa] (relation type not given).
  N-Acetyl-D-glucosamine is linked to MYA_2583 [nagE] (relation type not given).
  Nitrogen is linked to MYA_2554 [ptsN] (relation type not given).

Genes:
  MYA_2619: Phosphoenolpyruvate-protein phosphotransferase of PTS system [K08483; EC 2.7.3.9]
  MYA_5356: Phosphotransferase system, HPr-related protein [K02784]
  MYA_2620: Phosphocarrier protein, nitrogen regulation associated [K02784]
  MYA_2583: PTS system, N-acetylglucosamine-specific IIA component / PTS system, N-acetylglucosamine-specific IIB component / PTS system, N-acetylglucosamine-specific IIC component [K02804; EC 2.7.1.193]
  MYA_2621: Sugar transport PTS system IIa component [K02793; EC 2.7.1.191]
  MYA_2584: phosphoenolpyruvate-protein phosphotransferase [K23993; EC 2.7.3.9, 2.7.1.202]
  MYA_2554: PTS system nitrogen-specific IIA component, PtsN [K02806; EC 2.7.1.-]
